Sulfur cycle - Synechocystis sp. PCC 6803 GT-S
KEGG pathway syy01320
Organism: Synechocystis sp. PCC 6803 GT-S (Prokaryotes > Bacteria > Cyanobacteriota > Synechocystis)
Derived from the reference map by orthology, which does not show that the pathway is active here.
Class: Pathway map

Sulfur is one of the six most common chemical elements CHNOPS that constitute living organisms. This map shows a biogeochemical cycle of sulfur compounds and how different microorganisms are responsible for chemical transformations under different environments including atmospheric, hydrospheric and lithospheric environments. Details of chemical reactions and responsible enzymes are shown in map00920 for Sulfur metabolism. Here chemical transformations are represented by KEGG modules, including sulfur reduction from elemental sulfur to hydrogen sulfide by sulfur-reducing bacteria and archaea, sulfide oxidation from hydrogen sulfide to elemental sulfur by sulfur-oxidizing phototrophs, sulfur oxidataion from thiosulfate to sulfate by sulfur-oxidizing chemotrophs, dissimilatory sulfate reduction by sulfate-reducing bacteria and archaea, and assimilatory sulfate reduction by both prokaryotes and eukaryotes excluding animals.

## Assimilatory sulfate reduction, sulfate => H2S (module M00176, complete in this genome)
(1) Sulfate => Adenylyl sulfate. ATP + Sulfate <=> Diphosphate + Adenylyl sulfate (R00529, EC 2.7.7.4). Catalysed by sulfate adenylyltransferase: met3 (SYNGTS_1760).
(2) Adenylyl sulfate => 3'-Phosphoadenylyl sulfate. ATP + Adenylyl sulfate <=> ADP + 3'-Phosphoadenylyl sulfate (R00509, EC 2.7.1.25). Catalysed by adenylylsulfate kinase: cysC (SYNGTS_0381).
(3) 3'-Phosphoadenylyl sulfate => Sulfite. Thioredoxin + 3'-Phosphoadenylyl sulfate <=> Thioredoxin disulfide + Sulfite + Adenosine 3',5'-bisphosphate (R02021, EC 1.8.4.8). Catalysed by phosphoadenosine phosphosulfate reductase: cysH (SYNGTS_0233).
(4) Sulfite => Hydrogen sulfide. Hydrogen sulfide + 6 Oxidized ferredoxin + 3 H2O <=> Sulfite + 6 Reduced ferredoxin + 6 H+ (R00859, EC 1.8.7.1). Catalysed by sulfite reductase (ferredoxin): sir (SYNGTS_0293).

## Further reactions
- Hydrogen sulfide => L-Cysteine. O-Acetyl-L-serine + Hydrogen sulfide <=> L-Cysteine + Acetate (R00897, EC 2.5.1.47). Catalysed by cysteine synthase: cysM (SYNGTS_0086), cysK (SYNGTS_0876).

## Modules complete in this genome
- Cysteine biosynthesis, serine => cysteine (M00021)
- Assimilatory sulfate reduction, sulfate => H2S (M00176)
